One subsystem of Path2Models BMID000000141935, a genome-scale metabolic model of Flavobacteriaceae bacterium (strain 3519-10): 1 reaction and 1 gene.
The model assigns no subsystems; reactions are grouped by the KEGG pathway of their KEGG reaction, so a group may be only a fragment of its pathway. Arrows are two-way because the pipeline did not curate directions.

1. GDPmannose:dolichyl-phosphate O-beta-D-mannosyltransferase, EC 2.4.1.83
   H(+) + GDP-alpha-D-mannose + Dolichyl phosphate <=> Dolichyl phosphate D-mannose + GDP(2-)  (intracellular)
   Genes: FIC_02427

Subsystem: N-Glycan biosynthesis